One subsystem of Path2Models BMID000000141040, a genome-scale metabolic model of Salinibacter ruber (strain DSM 13855 / M31): 3 reactions and 4 genes.
The model assigns no subsystems; reactions are grouped by the KEGG pathway of their KEGG reaction, so a group may be only a fragment of its pathway. Arrows are two-way because the pipeline did not curate directions.

1. Aldehyde:NAD+ oxidoreductase, EC 1.2.1.3
   H2O + perillyl aldehyde + NAD(+) <-> 2 H(+) + NADH(2-) + perillate  (intracellular)
   Genes: SRU_1228 or SRU_1456 or SRU_1782

2. trans-2-Methyl-5-isopropylhexa-2,5-dienoyl-CoA hydro-lyase, EC 4.2.1.17
   3-Hydroxy-2,6-dimethyl-5-methylene-heptanoyl-CoA <-> trans-2-Methyl-5-isopropylhexa-2,5-dienoyl-CoA + H2O  (intracellular)
   Genes: SRU_1459

3. cis-2-Methyl-5-isopropylhexa-2,5-dienoyl-CoA hydro-lyase, EC 4.2.1.17
   3-Hydroxy-2,6-dimethyl-5-methylene-heptanoyl-CoA <-> cis-2-Methyl-5-isopropylhexa-2,5-dienoyl-CoA + H2O  (intracellular)
   Genes: SRU_1459

Subsystem: Limonene and pinene degradation